AGORA2 Campylobacter coli H56: Pyrimidine catabolism
Organism: Campylobacter coli H56
9 reactions and 7 genes.

1. ATP:2-deoxy-5-hydroxymethylcytidine-5-diphosphate phosphotransferase (2DOHMC5DPT)
   2-Deoxy-5-hydroxymethylcytidine-5-diphosphate + ATP <-> 2-Deoxy-5-hydroxymethylcytidine-5-triphosphate + ADP  (cytosol)
   Genes: ndk

2. Cytidine Deaminase (CYTD), EC 3.5.4.5
   Cytidine + Water + proton -> Ammonium + Uridine  (cytosol)
   Genes: CCO96_RS07395
   Rhea 16072; KEGG R01878; MetaNetX MNXR97039

3. Deoxycytidine Deaminase (DCYTD), EC 3.5.4.5
   Deoxycytidine + Water + proton -> Deoxyuridine + Ammonium  (cytosol)
   Genes: CCO96_RS07395
   Rhea 13436; KEGG R02485; MetaNetX MNXR97207

4. Dihydropyrimidinase (5, 6-Dihydrouracil) (DHPM1), EC 3.5.2.2
   5,6-dihydrouracil + Water -> N-carbamoyl-beta-alaninate + proton  (cytosol)
   Genes: CCO96_RS08070
   Rhea 16124; KEGG R02269; MetaNetX MNXR97432

5. DUTP Diphosphatase (DUTPDP), EC 3.6.1.-, 3.6.1.23, 3.6.1.9
   dUTP + Water -> dUMP + proton + Diphosphate  (cytosol)
   Genes: WP_002812751.1 or CCO96_RS04955
   Rhea 10251; KEGG R02100; MetaNetX MNXR97822

6. 5-Nucleotidase (dUMP) (NTD1), EC 3.1.3.5, 3.1.3.89
   dUMP + Water -> Deoxyuridine + hydrogenphosphate  (cytosol)
   Genes: CCO96_RS08100
   Rhea 29358; KEGG R02102; MetaNetX MNXR102028

7. 5, 6-Dihydrouracil:NAD+ Oxidoreductase (r0236), EC 1.3.1.1
   5,6-dihydrouracil + Nicotinamide adenine dinucleotide -> proton + Nicotinamide adenine dinucleotide - reduced + uracil  (cytosol)
   Genes: FOC43_RS06820
   MetaNetX MNXR5810

8. 5, 6-Dihydrothymine:NAD+ Oxidoreductase (r0330), EC 1.3.1.1
   proton + Nicotinamide adenine dinucleotide - reduced + Thymine -> 5,6-dihydrothymine + Nicotinamide adenine dinucleotide  (cytosol)
   Genes: FOC43_RS06820
   KEGG R01414; MetaNetX MNXR105323

9. Dihydropyrimidinase (Dihydrothymine) (DHPM2), EC 3.5.2.2
   5,6-dihydrothymine + Water -> 3-Ureidoisobutyrate + proton  (cytosol)
   Genes: CCO96_RS08070
   MetaNetX MNXR97433

Genes: ndk, CCO96_RS07395, CCO96_RS08070, WP_002812751.1, CCO96_RS04955, CCO96_RS08100, FOC43_RS06820